Pathway: Glyoxylate and dicarboxylate metabolism - Mesorhizobium ciceri CC1192
KEGG pathway mcic00630
Organism: Mesorhizobium ciceri CC1192 (Prokaryotes > Bacteria > Alphaproteobacteria > Mesorhizobium)
Derived from the reference map by orthology, which does not show that the pathway is active here.
Class: Metabolism > Carbohydrate metabolism

[Glyoxylate cycle (module M00012, complete in this genome)]
1. Acetyl-CoA + Oxaloacetate <=> Citrate. Citrate + CoA <=> Acetyl-CoA + H2O + Oxaloacetate (R00351, EC 2.3.3.1). Catalysed by citrate synthase: gltA (A4R28_07180), A4R28_20010, A4R28_20015.
2. Citrate <=> cis-Aconitate. Citrate <=> cis-Aconitate + H2O (R01325, EC 4.2.1.3). Catalysed by aconitate hydratase: A4R28_23555.
3. cis-Aconitate <=> Isocitrate. Isocitrate <=> cis-Aconitate + H2O (R01900, EC 4.2.1.3). Catalysed by aconitate hydratase: A4R28_23555.
4. Isocitrate => Glyoxylate. Isocitrate <=> Succinate + Glyoxylate (R00479, EC 4.1.3.1). Catalysed by isocitrate/methylisocitrate lyase: A4R28_29275.
5. Acetyl-CoA + Glyoxylate <=> (S)-Malate. (S)-Malate + CoA <=> Acetyl-CoA + H2O + Glyoxylate (R00472, EC 2.3.3.9). Catalysed by malate synthase: A4R28_24710.
6. (S)-Malate <=> Oxaloacetate. (S)-Malate + NAD+ <=> Oxaloacetate + NADH + H+ (R00342, EC 1.1.1.37). Catalysed by malate dehydrogenase: A4R28_23475.

[Propanoyl-CoA metabolism, propanoyl-CoA => succinyl-CoA (module M00741, complete in this genome)]
1. Propanoyl-CoA => (S)-Methylmalonyl-CoA. ATP + Propanoyl-CoA + HCO3- <=> ADP + Orthophosphate + (S)-Methylmalonyl-CoA (R01859, EC 6.4.1.3). Catalysed by propionyl-CoA carboxylase alpha subunit: A4R28_06215; propionyl-CoA carboxylase beta subunit: A4R28_08255.
2. (S)-Methylmalonyl-CoA => (R)-Methylmalonyl-CoA. (R)-Methylmalonyl-CoA <=> (S)-Methylmalonyl-CoA (R02765, EC 5.1.99.1). Catalysed by methylmalonyl-CoA/ethylmalonyl-CoA epimerase: A4R28_10245.
3. (R)-Methylmalonyl-CoA <=> Succinyl-CoA (R00833, EC 5.4.99.2). Catalysed by methylmalonyl-CoA mutase: A4R28_02510, A4R28_02515.

[Photorespiration (module M00532, partly present)]
1. D-Ribulose 1,5-bisphosphate => 2-Phosphoglycolate + 3-Phospho-D-glycerate. D-Ribulose 1,5-bisphosphate + Oxygen <=> 3-Phospho-D-glycerate + 2-Phosphoglycolate (R03140, EC 4.1.1.39). Catalysed by ribulose-bisphosphate carboxylase large chain: rbcL (A4R28_05645); ribulose-bisphosphate carboxylase small chain: A4R28_05640.
2. 2-Phosphoglycolate => Glycolate. 2-Phosphoglycolate + H2O <=> Glycolate + Orthophosphate (R01334, EC 3.1.3.18). Catalysed by phosphoglycolate phosphatase: A4R28_27765, A4R28_05620, A4R28_07505.
3. Glycolate + Oxygen <=> Glyoxylate + Hydrogen peroxide (R00475, EC 1.1.3.15). Catalysed by glycolate dehydrogenase FAD-linked subunit: A4R28_29800; glycolate dehydrogenase FAD-binding subunit: A4R28_29805; glycolate dehydrogenase iron-sulfur subunit: A4R28_29810.
4. Hydrogen peroxide => Oxygen. 2 Hydrogen peroxide <=> Oxygen + 2 H2O (R00009, EC 1.11.1.6). Catalysed by catalase: A4R28_29995.
5. From the product of step 3: Glyoxylate + L-Glutamate => 2-Oxoglutarate + Glycine. Glycine + 2-Oxoglutarate <=> Glyoxylate + L-Glutamate (R00372, EC 2.6.1.44). Catalysed by alanine-glyoxylate transaminase / serine-glyoxylate transaminase / serine-pyruvate transaminase: A4R28_16470.
  Alternative to step 5: Glyoxylate => Glycine. L-Alanine + Glyoxylate <=> Pyruvate + Glycine (R00369, EC 2.6.1.44). Catalysed by alanine-glyoxylate transaminase / serine-glyoxylate transaminase / serine-pyruvate transaminase: A4R28_16470.
6. Glycine => L-Serine. 5,10-Methylenetetrahydrofolate + Glycine + H2O <=> Tetrahydrofolate + L-Serine (R00945, EC 2.1.2.1). Catalysed by glycine hydroxymethyltransferase: glyA (A4R28_04650), glyA (A4R28_16460), glyA (A4R28_21060).
7. L-Serine + Glyoxylate <=> Hydroxypyruvate + Glycine (R00588, EC 2.6.1.45). Catalysed by alanine-glyoxylate transaminase / serine-glyoxylate transaminase / serine-pyruvate transaminase: A4R28_16470.
8. Hydroxypyruvate => D-Glycerate. D-Glycerate + NAD+ <=> Hydroxypyruvate + NADH + H+ (R01388, EC 1.1.1.26, 1.1.1.81). Catalysed by glyoxylate reductase: A4R28_28360; glyoxylate/hydroxypyruvate reductase: A4R28_28035. Alternatively: D-Glycerate + NADP+ <=> Hydroxypyruvate + NADPH + H+ (R01392, EC 1.1.1.79, 1.1.1.81). Catalysed by glyoxylate/hydroxypyruvate reductase: A4R28_28035.
9. D-Glycerate => 3-Phospho-D-glycerate. Reaction R01514. No gene is listed for this step.
10. From the product of step 7: Glycine => Ammonia. Glycine + Tetrahydrofolate + NAD+ <=> 5,10-Methylenetetrahydrofolate + Ammonia + CO2 + NADH + H+ (R01221, EC 1.4.1.27). Catalysed by glycine cleavage system P protein (glycine dehydrogenase): A4R28_06155; dihydrolipoyl dehydrogenase: A4R28_08110, A4R28_23435, A4R28_23985; glycine cleavage system T protein (aminomethyltransferase): A4R28_01295, A4R28_01365, A4R28_06165, A4R28_16485, A4R28_24930; glycine cleavage system H protein: A4R28_06160.

[Further reactions]
  Acetyl-CoA => Acetoacetyl-CoA. 2 Acetyl-CoA <=> CoA + Acetoacetyl-CoA (R00238, EC 2.3.1.9). Catalysed by acetyl-CoA C-acetyltransferase: A4R28_28575, A4R28_02485, A4R28_20025.
  Acetoacetyl-CoA => (R)-3-Hydroxybutanoyl-CoA. (R)-3-Hydroxybutanoyl-CoA + NADP+ <=> Acetoacetyl-CoA + NADPH + H+ (R01977, EC 1.1.1.36). Catalysed by acetoacetyl-CoA reductase: A4R28_20030.
  (2S)-Ethylmalonyl-CoA <=> (2R)-Ethylmalonyl-CoA (R09979, EC 5.1.99.1). Catalysed by methylmalonyl-CoA/ethylmalonyl-CoA epimerase: A4R28_10245.
  L-threo-3-Methylaspartate => Mesaconate. L-threo-3-Methylaspartate <=> Mesaconate + Ammonia (R03696, EC 4.3.1.2). Catalysed by methylaspartate ammonia-lyase: A4R28_21445.
  Glyoxylate => 2-Hydroxy-3-oxopropanoate. 2 Glyoxylate <=> 2-Hydroxy-3-oxopropanoate + CO2 (R00013, EC 4.1.1.47). Catalysed by tartronate-semialdehyde synthase: A4R28_08620.
  Formate <=> CO2. Formate + NAD+ <=> H+ + CO2 + NADH (R00519, EC 1.17.1.9). Catalysed by formate dehydrogenase major subunit: A4R28_27680; formate dehydrogenase iron-sulfur subunit: A4R28_27685; formate dehydrogenase subunit delta: A4R28_27670; formate dehydrogenase subunit gamma: A4R28_27690.
  Glycolaldehyde <=> Glycolate. Glycolaldehyde + NAD+ + H2O <=> Glycolate + NADH + H+ (R01333, EC 1.2.1.21). Catalysed by lactaldehyde dehydrogenase / glycolaldehyde dehydrogenase: A4R28_30870.
  Glycolate <=> Glyoxylate. Glycolate + NADP+ <=> Glyoxylate + NADPH + H+ (R00465, EC 1.1.1.79). Catalysed by glyoxylate/hydroxypyruvate reductase: A4R28_28035.
  Glycolate => Glyoxylate. Glycolate + Acceptor <=> Glyoxylate + Reduced acceptor (R00476, EC 1.1.99.14). Catalysed by glycolate dehydrogenase FAD-linked subunit: A4R28_29800; glycolate dehydrogenase FAD-binding subunit: A4R28_29805; glycolate dehydrogenase iron-sulfur subunit: A4R28_29810.
  Glycolate <=> Glyoxylate. Glycolate + NAD+ <=> Glyoxylate + NADH + H+ (R00717, EC 1.1.1.26). Catalysed by glyoxylate reductase: A4R28_28360.
  L-Glutamate => L-Glutamine. ATP + L-Glutamate + Ammonia <=> ADP + Orthophosphate + L-Glutamine (R00253, EC 6.3.1.2). Catalysed by glutamine synthetase: A4R28_26575, A4R28_29255, A4R28_29610, A4R28_01200, glnA (A4R28_08275), A4R28_08280, A4R28_17470, A4R28_22970.
  Hydroxypyruvate <=> 2-Hydroxy-3-oxopropanoate (R01394, EC 5.3.1.22). Catalysed by hydroxypyruvate isomerase: A4R28_08615.
  D-Glycerate <=> 2-Hydroxy-3-oxopropanoate. D-Glycerate + NAD+ <=> 2-Hydroxy-3-oxopropanoate + NADH + H+ (R01745, EC 1.1.1.60). Catalysed by 2-hydroxy-3-oxopropionate reductase: A4R28_08610, A4R28_14675.
  D-Glycerate <=> 2-Hydroxy-3-oxopropanoate. D-Glycerate + NADP+ <=> 2-Hydroxy-3-oxopropanoate + NADPH + H+ (R01747, EC 1.1.1.60). Catalysed by 2-hydroxy-3-oxopropionate reductase: A4R28_08610, A4R28_14675.
  D-Glycerate => 2-Phospho-D-glycerate. D-Glycerate + ATP <=> 2-Phospho-D-glycerate + ADP (R08572, EC 2.7.1.165). Catalysed by glycerate 2-kinase: A4R28_26560.
  Acetate => Acetyl-CoA. ATP + Acetate + CoA <=> AMP + Diphosphate + Acetyl-CoA (R00235, EC 6.2.1.1). Catalysed by acetyl-CoA synthetase: A4R28_22610.
  4-Hydroxy-2-oxoglutarate <=> Pyruvate + Glyoxylate (R00470, EC 4.1.3.42). Catalysed by 2-dehydro-3-deoxyphosphogluconate aldolase / (4S)-4-hydroxy-2-oxoglutarate aldolase: A4R28_17170.
  N-Formylderivatives => Formate. N-Formyl-L-glutamate + H2O <=> Formate + L-Glutamate (R00525, EC 3.5.1.68). Catalysed by N-formylglutamate deformylase: A4R28_04405.
  N-Formylderivatives => Formate. 10-Formyltetrahydrofolate + H2O <=> Formate + Tetrahydrofolate (R00944, EC 3.5.1.10). Catalysed by formyltetrahydrofolate deformylase: A4R28_12550, A4R28_16475.
  N-Formylderivatives => Formate. L-Formylkynurenine + H2O <=> Formate + L-Kynurenine (R01959, EC 3.5.1.9). Catalysed by arylformamidase: A4R28_00175, A4R28_07215.

[Modules complete in this genome]
  Glyoxylate cycle (M00012)
  Propanoyl-CoA metabolism, propanoyl-CoA => succinyl-CoA (M00741)
  Glycine cleavage system (M00621)
